One subsystem of AGORA2 Escherichia coli KTE6, a genome-scale metabolic model of Escherichia coli KTE6, version 2.01: 20 reactions and 30 genes.

reaction | equation | compartment | EC | gene rule | PMID
L-aspartate oxidase | L-aspartate + Water + O2 -> Hydrogen peroxide + Ammonium + Oxaloacetate | cytosol | 1.4.3.16 | WCG_RS00295 or WP_001094476.1 | -
L-aspartate oxidase | L-aspartate + Fumarate -> proton + Iminoaspartate + Succinate | cytosol | 1.4.3.16 | - | -
quinolinate synthase | Dihydroxyacetone phosphate + Iminoaspartate -> 2 Water + hydrogenphosphate + quinolinate(2-) | cytosol | 4.1.99.- | 1169327.3.2971.peg | -
Nicotinate-Nucleotide Diphosphorylase (Carboxylating) | 2 proton + 5-Phospho-alpha-D-ribose 1-diphosphate + quinolinate(2-) -> Carbon dioxide + Nicotinate D-ribonucleotide + Diphosphate | cytosol | 2.4.2.19 | 1169327.3.2348.peg | -
Nicotinate-Nucleotide Adenylyltransferase | ATP + proton + Nicotinate D-ribonucleotide -> Deamino-NAD+ + Diphosphate | cytosol | 2.7.7.1, 2.7.7.18 | 1169327.3.2866_4.peg | -
NAD synthase (nh3) | ATP + Deamino-NAD+ + Ammonium -> AMP + proton + Nicotinamide adenine dinucleotide + Diphosphate | cytosol | 6.3.1.5, 6.3.5.1 | 1169327.3.4123.peg | -
NAD Synthase (Glutamine-Hydrolysing) | ATP + Deamino-NAD+ + L-glutamine + Water -> AMP + L-glutamate + proton + Nicotinamide adenine dinucleotide + Diphosphate | cytosol | 6.3.5.1 | WP_001531893.1 | -
Nicotinate-nucleotide dimethylbenzimidazole phosphoribosyltransferase | 5,6-Dimethylbenzimidazole + Nicotinate D-ribonucleotide -> N1-(5-Phospho-alpha-D-ribosyl)-5,6-dimethylbenzimidazole + proton + Nicotinate | cytosol | 2.4.2.21 | WCG_RS03415 or WP_001166163.1 | -
NAPRTase | proton + Nicotinate + 5-Phospho-alpha-D-ribose 1-diphosphate -> Nicotinate D-ribonucleotide + Diphosphate | cytosol | 2.4.2.11 | WP_001295933.1 or WCG_RS09095 | -
Nicotinate D-Ribonucleotide Phosphohydrolase | Water + Nicotinate D-ribonucleotide -> Nicotinate D-ribonucleoside + hydrogenphosphate | cytosol | 3.1.3.-, 3.1.3.5 | WCG_RS16340 or WCG_RS11505 | -
nucleotide phosphatase | proton + Nicotinate + alpha-D-Ribose 1-phosphate <-> Nicotinate D-ribonucleoside + hydrogenphosphate | cytosol | 2.4.2.1 | WCG_RS13975 or (WP_000224879.1 or WP_000283881.1) | -
L-aspartate oxidase | L-aspartate + O2 -> Hydrogen peroxide + proton + Iminoaspartate | cytosol | 1.4.3.16 | 1169327.3.5086.peg | -
NAD Kinase | ATP + Nicotinamide adenine dinucleotide -> ADP + proton + Nicotinamide adenine dinucleotide phosphate | cytosol | 2.7.1.23 | WCG_RS23655 | -
NAD kinase (dTTP) | dTTP + Nicotinamide adenine dinucleotide -> dTDP + proton + Nicotinamide adenine dinucleotide phosphate | cytosol | 2.7.1.23 | WCG_RS23655 | -
NADP phosphatase | Water + Nicotinamide adenine dinucleotide phosphate -> Nicotinamide adenine dinucleotide + hydrogenphosphate | cytosol | 3.1.3.-, 3.1.3.1, 3.1.3.2 | WP_001296149.1 | -
nicotinamide-nucleotide adenylyltransferase | ATP + proton + NMN -> Nicotinamide adenine dinucleotide + Diphosphate | cytosol | 2.7.7.1, 2.7.7.18 | (WCG_RS15720 or WCG_RS13945) or WP_001576464.1 or WCG_RS10830 | -
NMN phosphatase | ADP + proton + NMN -> ATP + N-Ribosylnicotinamide | cytosol | 3.1.3.2 | (WCG_RS15720 or WCG_RS13945) or WCG_RS13770 | -
Purine-Nucleoside Phosphorylase | hydrogenphosphate + N-Ribosylnicotinamide <-> proton + Nicotinamide + alpha-D-Ribose 1-phosphate | cytosol | 2.4.2.-, 2.4.2.1 | WCG_RS13975 or (WP_000283881.1 or WP_000224879.1) | -
nicotinamidase | Water + Nicotinamide -> Nicotinate + Ammonium | cytosol | 3.5.1.19 | WCG_RS04815 | -
NAD(P) transhydrogenase (B-specific) | Nicotinamide adenine dinucleotide + Nicotinamide adenine dinucleotide phosphate - reduced <-> Nicotinamide adenine dinucleotide - reduced + Nicotinamide adenine dinucleotide phosphate | cytosol | 1.6.1.1 | (WP_001120810.1 or WCG_RS16235) or WCG_RS05630 or (WP_000014031.1 or WCG_RS05635) | -

Subsystem: NAD metabolism